# Cardiolipin Biosynthesis CL(8:0/20:0/i-20:0/22:0) (SMP0245909, PW247665)

Organism: Homo sapiens
Category: Metabolic

## Summary
Cardiolipin (CL) is an important component of the inner mitochondrial membrane where it constitutes about 20% of the total lipid composition. It is essential for the optimal function of numerous enzymes that are involved in mitochondrial energy metabolism (Wikipedia). Cardiolipin biosynthesis occurs mainly in the mitochondria, but there also exists an alternative synthesis route for CDP-diacylglycerol that takes place in the endoplasmic reticulum. This second route may supplement this pathway. All membrane-localized enzymes are coloured dark green in the image. First, dihydroxyacetone phosphate (or glycerone phosphate) from glycolysis is used by the cytosolic enzyme glycerol-3-phosphate dehydrogenase [NAD(+)] to synthesize sn-glycerol 3-phosphate. Second, the mitochondrial outer membrane enzyme glycerol-3-phosphate acyltransferase esterifies an acyl-group to the sn-1 position of sn-glycerol 3-phosphate to form 1-acyl-sn-glycerol 3-phosphate (lysophosphatidic acid or LPA). Third, the enzyme 1-acyl-sn-glycerol-3-phosphate acyltransferase converts LPA into phosphatidic acid (PA or 1,2-diacyl-sn-glycerol 3-phosphate) by esterifying an acyl-group to the sn-2 position of the glycerol backbone. PA is then transferred to the inner mitochondrial membrane to continue cardiolipin synthesis. Fourth, magnesium-dependent phosphatidate cytidylyltransferase catalyzes the conversion of PA into CDP-diacylglycerol. Fifth, CDP-diacylglycerol--glycerol-3-phosphate 3-phosphatidyltransferase synthesizes phosphatidylglycerophosphate (PGP). Sixth, phosphatidylglycerophosphatase and protein-tyrosine phosphatase dephosphorylates PGP to form phosphatidylglycerol (PG). Last, cardiolipin synthase catalyzes the synthesis of cardiolipin by transferring a phosphatidyl group from a second CDP-diacylglycerol to PG. It requires a divalent metal cation cofactor.

## Proteins
Glycerol-3-phosphate dehydrogenase [NAD(+)], cytoplasmic (GPD1, P21695); 1-Acyl-sn-glycerol-3-phosphate acyltransferase epsilon (AGPAT5, Q9NUQ2); Phosphatidate cytidylyltransferase 2 (CDS2, O95674); CDP-diacylglycerol--glycerol-3-phosphate 3-phosphatidyltransferase, mitochondrial (PGS1, Q32NB8); Phosphatidylglycerophosphatase and protein-tyrosine phosphatase 1 (PTPMT1, Q8WUK0); Cardiolipin synthase (CRLS1, Q9UJA2); Glycerol-3-phosphate acyltransferase

## Genes in the diagram
GPAM

## Metabolites
Coenzyme A; Cytidine monophosphate; Cytidine triphosphate; Dihydroxyacetone phosphate; Eicosanoyl-CoA; Glycerol 3-phosphate; Hydrogen Ion; LysoPA(8:0/0:0); NAD; NADH; Octanoyl-CoA; PA(8:0/20:0); PG(16:0/16:0); Phosphate; Pyrophosphate; Water

## Reactions among these elements
1. Dihydroxyacetone phosphate + NADH => Glycerol 3-phosphate + NAD; enzyme: Glycerol-3-phosphate dehydrogenase [NAD(+)], cytoplasmic (GPD1)
2. Octanoyl-CoA + Glycerol 3-phosphate => Coenzyme A + LysoPA(8:0/0:0); enzyme: Glycerol-3-phosphate acyltransferase (GPAM)

## References
PMID 16678169, PMID 21173190, PMID 22409430, PMID 16460752, PMID 24549054, PMID 7772607, PMID 14702039, PMID 17974005